A KEGG organism pathway
Organism: Aeromonas schubertii (Prokaryotes > Bacteria > other Gammaproteobacteria > Aeromonas)
Projected from a reference pathway through KEGG orthologs, so not all of it need apply to this organism.
Only part of this genome's gene assignments is listed here. (part 7 of 8)

Further reactions:
  2-(alpha-Hydroxypropyl)thiamine diphosphate <=> Enzyme N6-(S-propyldihydrolipoyl)lysine. 2-(alpha-Hydroxypropyl)thiamine diphosphate + Enzyme N6-(lipoyl)lysine <=> Enzyme N6-(S-propyldihydrolipoyl)lysine + Thiamin diphosphate (R10997, EC 1.2.4.4). Catalysed by 2-oxoisovalerate dehydrogenase E1 component subunit alpha: WL1483_242; 2-oxoisovalerate dehydrogenase E1 component subunit beta: pdhB.
  (S)-3-Methyl-2-oxopentanoic acid <=> [Dihydrolipoyllysine-residue (2-methylpropanoyl)transferase] S-(2-methylbutanoyl)dihydrolipoyllysine. (S)-3-Methyl-2-oxopentanoic acid + Enzyme N6-(lipoyl)lysine <=> [Dihydrolipoyllysine-residue (2-methylpropanoyl)transferase] S-(2-methylbutanoyl)dihydrolipoyllysine + CO2 (R04225, EC 1.2.4.4). Catalysed by 2-oxoisovalerate dehydrogenase E1 component subunit alpha: WL1483_242; 2-oxoisovalerate dehydrogenase E1 component subunit beta: pdhB.
  (S)-2-Methylbutanoyl-CoA <=> [Dihydrolipoyllysine-residue (2-methylpropanoyl)transferase] S-(2-methylbutanoyl)dihydrolipoyllysine. (S)-2-Methylbutanoyl-CoA + Enzyme N6-(dihydrolipoyl)lysine <=> CoA + [Dihydrolipoyllysine-residue (2-methylpropanoyl)transferase] S-(2-methylbutanoyl)dihydrolipoyllysine (R03174, EC 2.3.1.168). Catalysed by 2-oxoisovalerate dehydrogenase E2 component (dihydrolipoyl transacylase): WL1483_2204.
  D-Fructose <=> D-Fructose 6-phosphate. ATP + D-Fructose <=> ADP + D-Fructose 6-phosphate (R00760, EC 2.7.1.4). Catalysed by fructokinase: mak (WL1483_2294).
  D-Fructose 1-phosphate <=> Glycerone phosphate. D-Fructose 1-phosphate <=> Glycerone phosphate + D-Glyceraldehyde (R02568, EC 4.1.2.13). Catalysed by fructose-bisphosphate aldolase, class II: fba.
  D-Fructose 1-phosphate <=> D-Fructose 1,6-bisphosphate. ATP + D-Fructose 1-phosphate <=> ADP + D-Fructose 1,6-bisphosphate (R13203, EC 2.7.1.56). Catalysed by 1-phosphofructokinase: fruK (WL1483_1686).
  D-Fructose <=> D-Fructose 1-phosphate. Protein N(pi)-phospho-L-histidine + D-Fructose <=> Protein histidine + D-Fructose 1-phosphate (R03232, EC 2.7.1.202). Catalysed by fructose PTS system EIIB component: frwB (WL1483_3008); fructose PTS system EIIBC or EIIC component: fruA (WL1483_2558).
  alpha-D-Glucose <=> beta-D-Glucose (R01602, EC 5.1.3.3). Catalysed by aldose 1-epimerase: galM.
  beta-D-Glucose <=> beta-D-Glucose 6-phosphate. ATP + beta-D-Glucose <=> ADP + beta-D-Glucose 6-phosphate (R01600, EC 2.7.1.2). Catalysed by glucokinase: glk.
  beta-D-Glucose <=> beta-D-Glucose 6-phosphate. Polyphosphate + beta-D-Glucose <=> Polyphosphate + beta-D-Glucose 6-phosphate (R02187, EC 2.7.1.63). Catalysed by polyphosphate glucokinase: ppgK.
  alpha-D-Glucose 6-phosphate <=> alpha-D-Glucose. Protein N(pi)-phospho-L-histidine + D-Glucose <=> Protein histidine + alpha-D-Glucose 6-phosphate (R02738, EC 2.7.1.199). Catalysed by sugar PTS system EIIA component: crr (WL1483_2319); glucose PTS system EIICB or EIICBA component: ptsG (WL1483_512); maltose/glucose PTS system EIICB component: malX (WL1483_1649).
  CTP <=> CMP. CTP + H2O <=> CMP + Diphosphate (R00515, EC 3.6.1.9). Catalysed by nucleoside triphosphate diphosphatase: mazG.
  CMP <=> Cytosine. CMP + H2O <=> Cytosine + D-Ribose 5-phosphate (R00510, EC 3.2.2.10). Catalysed by pyrimidine/purine-5'-nucleotide nucleosidase: ygdH.
  CMP <=> Cytidine. CMP + H2O <=> Cytidine + Orthophosphate (R00511, EC 3.1.3.5). Catalysed by 5'-nucleotidase: WL1483_806, WL1483_879; 5'-nucleotidase: nagD; 5'/3'-nucleotidase: surE; 5'-nucleotidase / UDP-sugar diphosphatase: nutA.
  Cytidine <=> Uridine. Cytidine + H2O <=> Uridine + Ammonia (R01878, EC 3.5.4.5). Catalysed by cytidine deaminase: cdd (WL1483_3660).
  Uridine <=> Uracil. Uridine + H2O <=> Uracil + D-Ribose (R01080, EC 3.2.2.3, 3.2.2.8). Catalysed by pyrimidine-specific ribonucleoside hydrolase: rihA (WL1483_4269).
  Uracil <=> Cytosine. Cytosine + H2O <=> Uracil + Ammonia (R00974, EC 3.5.4.1). Catalysed by cytosine/creatinine deaminase: codA (WL1483_1271).
  Uracil <=> Pseudouridine 5'-phosphate. Uracil + D-Ribose 5-phosphate <=> Pseudouridine 5'-phosphate + H2O (R01055, EC 4.2.1.70). Catalysed by pseudouridylate synthase: psuG (WL1483_2409).
  Cytidine <=> Cytosine. Cytidine + H2O <=> Cytosine + D-Ribose (R02137, EC 3.2.2.8). Catalysed by pyrimidine-specific ribonucleoside hydrolase: rihA.
  Cytidine <=> Cytosine. Cytidine + Orthophosphate <=> Cytosine + alpha-D-Ribose 1-phosphate (R02296, EC 2.4.2.2). Catalysed by purine/pyrimidine-nucleoside phosphorylase: WL1483_2613.
  CMP <=> Cytidine. ATP + Cytidine <=> ADP + CMP (R00513, EC 2.7.1.48). Catalysed by uridine kinase: udk (WL1483_2221).
  CMP <=> Cytidine. UTP + Cytidine <=> UDP + CMP (R00516). Catalysed by uridine kinase: udk.
  CMP <=> Cytidine. GTP + Cytidine <=> GDP + CMP (R00517, EC 2.7.1.48). Catalysed by uridine kinase: udk.
  CMP <=> Cytidine. dATP + Cytidine <=> dADP + CMP (R01548). Catalysed by uridine kinase: udk.
  CMP <=> Cytidine. dGTP + Cytidine <=> dGDP + CMP (R02091). Catalysed by uridine kinase: udk.
  CMP <=> Cytidine. dCTP + Cytidine <=> dCDP + CMP (R02371). Catalysed by uridine kinase: udk.
  CMP <=> Cytidine. dUTP + Cytidine <=> dUDP + CMP (R02372). Catalysed by uridine kinase: udk.
  CDP <=> CMP. ATP + CMP <=> ADP + CDP (R00512, EC 2.7.4.25). Catalysed by CMP/dCMP kinase: cmk (WL1483_2702).
  dCTP <=> dUTP. dCTP + H2O <=> dUTP + Ammonia (R02325, EC 3.5.4.13). Catalysed by dCTP deaminase: dcd (WL1483_2838).
  dUDP <=> dUMP. ATP + dUMP <=> ADP + dUDP (R02098, EC 2.7.4.9). Catalysed by dTMP kinase: tmk.
  dUTP <=> UTP. UTP + Formate <=> dUTP + CO2 + H2O (R11635, EC 1.1.98.6). Catalysed by ribonucleoside-triphosphate reductase (formate): nrdD.
  CTP <=> dCTP. CTP + Formate <=> dCTP + CO2 + H2O (R11636, EC 1.1.98.6). Catalysed by ribonucleoside-triphosphate reductase (formate): nrdD.
  L-Serine <=> D-Serine (R00589, EC 5.1.1.10). Catalysed by amino-acid racemase: ygeA.
  L-Serine <=> Dehydroalanine. L-Serine <=> Dehydroalanine + H2O (R00590, EC 4.3.1.17). Catalysed by L-serine dehydratase: sdaA.
  L-Serine <=> 5,10-Methylenetetrahydromethanopterin. L-Serine + 5,6,7,8-Tetrahydromethanopterin <=> 5,10-Methylenetetrahydromethanopterin + Glycine + H2O (R09099, EC 2.1.2.1). Catalysed by glycine hydroxymethyltransferase: glyA.
  Chitin <=> N-Acetyl-D-glucosamine. Chitin + H2O <=> N-Acetyl-D-glucosamine + Chitin (R01206, EC 3.2.1.14). Catalysed by chitinase: chiA (WL1483_564); bifunctional chitinase/lysozyme: chiA (WL1483_4007).
  N-Acetyl-D-glucosamine <=> N-Acetyl-alpha-D-glucosamine 1-phosphate. N-Acetyl-D-glucosamine + ATP <=> N-Acetyl-alpha-D-glucosamine 1-phosphate + ADP (R08968, EC 2.7.1.162, 2.7.1.-). Catalysed by N-acetylmuramate 1-kinase: WL1483_3237.
  Chitin <=> Chitobiose. Chitin + H2O <=> Chitobiose + Chitin (R02334, EC 3.2.1.14). Catalysed by chitinase: chiA; bifunctional chitinase/lysozyme: chiA.
  Chitobiose <=> N-Acetyl-D-glucosamine. Chitobiose + H2O <=> 2 N-Acetyl-D-glucosamine (R00022, EC 3.2.1.52). Catalysed by hexosaminidase: chb, WL1483_693.
  Uroporphyrinogen I <=> Coproporphyrinogen I. Uroporphyrinogen I <=> Coproporphyrinogen I + 4 CO2 (R04972, EC 4.1.1.37). Catalysed by uroporphyrinogen decarboxylase: hemE.
  Heme <=> Heme O. Heme + H2O + trans,trans-Farnesyl diphosphate <=> Heme O + Diphosphate (R07411, EC 2.5.1.141). Catalysed by heme o synthase: cyoE (WL1483_1111), cyoE (WL1483_462).
  Heme O <=> Heme A. Heme O + H2O + 2 Acceptor <=> Heme A + 2 Reduced acceptor (R07412, EC 1.17.99.9). Catalysed by heme a synthase: WL1483_4303.
  Hydroxyproline <=> L-1-Pyrroline-3-hydroxy-5-carboxylate. Hydroxyproline + NAD+ <=> L-1-Pyrroline-3-hydroxy-5-carboxylate + NADH + H+ (R03291, EC 1.5.1.2). Catalysed by pyrroline-5-carboxylate reductase: proC.
  Hydroxyproline <=> L-1-Pyrroline-3-hydroxy-5-carboxylate. Hydroxyproline + NADP+ <=> L-1-Pyrroline-3-hydroxy-5-carboxylate + NADPH + H+ (R03293, EC 1.5.1.2). Catalysed by pyrroline-5-carboxylate reductase: proC.
  alpha-D-Ribose 1-phosphate <=> D-Ribose 5-phosphate (R01057, EC 5.4.2.2, 5.4.2.7). Catalysed by phosphoglucomutase: pgm; phosphopentomutase: deoB (WL1483_22).
  UMP <=> UTP. UTP + H2O <=> UMP + Diphosphate (R00662, EC 3.6.1.9, 3.6.1.-). Catalysed by nucleoside triphosphate diphosphatase: mazG; UTP pyrophosphatase: ygjP (WL1483_2741).
  UMP <=> Uridine. UMP + H2O <=> Uridine + Orthophosphate (R00963, EC 3.1.3.5). Catalysed by 5'-nucleotidase: WL1483_806, WL1483_879; 5'-nucleotidase: nagD; 5'/3'-nucleotidase: surE; 5'-nucleotidase / UDP-sugar diphosphatase: nutA.
  UMP <=> Uracil. UMP + Diphosphate <=> Uracil + 5-Phospho-alpha-D-ribose 1-diphosphate (R00966, EC 2.4.2.9). Catalysed by uracil phosphoribosyltransferase: upp (WL1483_2817).
  UMP <=> Uridine. UTP + Uridine <=> UDP + UMP (R00967). Catalysed by uridine kinase: udk.
  UMP <=> Uridine. GTP + Uridine <=> GDP + UMP (R00968, EC 2.7.1.48). Catalysed by uridine kinase: udk.
  UMP <=> Uridine. ITP + Uridine <=> IDP + UMP (R00970). Catalysed by uridine kinase: udk.
  UMP <=> Uridine. dGTP + Uridine <=> dGDP + UMP (R01880). Catalysed by uridine kinase: udk.
  UMP <=> Uridine. dTTP + Uridine <=> dTDP + UMP (R02097). Catalysed by uridine kinase: udk.
  UMP <=> Uridine. dCTP + Uridine <=> dCDP + UMP (R02327). Catalysed by uridine kinase: udk.
  UMP <=> Uridine. dUTP + Uridine <=> dUDP + UMP (R02332). Catalysed by uridine kinase: udk.
  UMP <=> Uracil. UMP + H2O <=> Uracil + D-Ribose 5-phosphate (R12955, EC 3.2.2.10). Catalysed by pyrimidine/purine-5'-nucleotide nucleosidase: ygdH.
  Riboflavin <=> FMN. FMN + H2O <=> Riboflavin + Orthophosphate (R00548, EC 3.1.3.102). Catalysed by FMN hydrolase / 5-amino-6-(5-phospho-D-ribitylamino)uracil phosphatase: WL1483_2905.
  Thiamin diphosphate <=> Thiamin monophosphate. Thiamin diphosphate + H2O <=> Thiamin monophosphate + Orthophosphate (R00615, EC 3.6.1.-). Catalysed by ribosome biogenesis GTPase / thiamine phosphate phosphatase: rsgA.
  Thiamin diphosphate <=> Thiamin triphosphate. Thiamin diphosphate + ADP <=> Thiamin triphosphate + AMP (R11319, EC 2.7.4.3). Catalysed by adenylate kinase: adk.
  Inositol 1-phosphate <=> myo-Inositol. Inositol 1-phosphate + H2O <=> myo-Inositol + Orthophosphate (R01185, EC 3.1.3.25). Catalysed by myo-inositol-1(or 4)-monophosphatase: suhB.
  Menaquinone <=> Menaquinol. Menaquinone + H+ + NADH <=> Menaquinol + NAD+ (R02964, EC 1.6.5.2). Catalysed by NAD(P)H dehydrogenase (quinone): nqo2 (WL1483_4913).
  2-Polyprenyl-6-methoxyphenol <=> 2-Polyprenyl-6-methoxy-1,4-benzoquinone. 2-Polyprenyl-6-methoxyphenol + Oxygen <=> 2-Polyprenyl-6-methoxy-1,4-benzoquinone + H2O (R08773, EC 1.14.13.-). Catalysed by 2-octaprenyl-6-methoxyphenol hydroxylase: ubiH.
  2-Polyprenyl-6-methoxy-1,4-benzoquinone <=> 2-Polyprenyl-3-methyl-6-methoxy-1,4-benzoquinone. 2-Polyprenyl-6-methoxy-1,4-benzoquinone + S-Adenosyl-L-methionine <=> 2-Polyprenyl-3-methyl-6-methoxy-1,4-benzoquinone + S-Adenosyl-L-homocysteine (R08774). Catalysed by demethylmenaquinone methyltransferase / 2-methoxy-6-polyprenyl-1,4-benzoquinol methylase: ubiE.
  2-Polyprenyl-3-methyl-6-methoxy-1,4-benzoquinone <=> 2-Polyprenyl-3-methyl-5-hydroxy-6-methoxy-1,4-benzoquinone. 2-Polyprenyl-3-methyl-6-methoxy-1,4-benzoquinone + Reduced acceptor + Oxygen <=> 2-Polyprenyl-3-methyl-5-hydroxy-6-methoxy-1,4-benzoquinone + Acceptor + H2O (R08775, EC 1.14.13.-). Catalysed by 3-demethoxyubiquinol 3-hydroxylase: ubiF.
  Links Ubiquinol and Ubiquinone. 2 Ubiquinol + Oxygen + 4 H+ <=> 2 Ubiquinone + 2 H2O + 4 H+ (R11325, EC 7.1.1.7). Catalysed by cytochrome bd ubiquinol oxidase subunit I: cydA (WL1483_1040), cydA (WL1483_4202); cytochrome bd ubiquinol oxidase subunit II: cydB (WL1483_281), cydB (WL1483_543).
  Links Ubiquinol and Ubiquinone. 2 Ubiquinol + Oxygen + 8 H+ <=> 2 Ubiquinone + 2 H2O + 8 H+ (R11335, EC 7.1.1.3). Catalysed by cytochrome o ubiquinol oxidase subunit II: cyoA (WL1483_3599); cytochrome o ubiquinol oxidase subunit I: cyoB (WL1483_712).
  meso-2,6-Diaminoheptanedioate <=> UDP-N-acetylmuramoyl-L-alanyl-gamma-D-glutamyl-meso-2,6-diaminopimelate. ATP + UDP-N-acetylmuramoyl-L-alanyl-D-glutamate + meso-2,6-Diaminoheptanedioate <=> ADP + Orthophosphate + UDP-N-acetylmuramoyl-L-alanyl-gamma-D-glutamyl-meso-2,6-diaminopimelate (R02788, EC 6.3.2.13). Catalysed by UDP-N-acetylmuramoyl-L-alanyl-D-glutamate--2,6-diaminopimelate ligase: murE (WL1483_3440).
  UDP-N-acetylmuramoyl-L-alanyl-gamma-D-glutamyl-meso-2,6-diaminopimelate <=> UDP-N-acetylmuramoyl-L-alanyl-D-glutamyl-6-carboxy-L-lysyl-D-alanyl-D-alanine. ATP + UDP-N-acetylmuramoyl-L-alanyl-gamma-D-glutamyl-meso-2,6-diaminopimelate + D-Alanyl-D-alanine <=> ADP + Orthophosphate + UDP-N-acetylmuramoyl-L-alanyl-D-glutamyl-6-carboxy-L-lysyl-D-alanyl-D-alanine (R04617, EC 6.3.2.10). Catalysed by UDP-N-acetylmuramoyl-tripeptide--D-alanyl-D-alanine ligase: murF (WL1483_3864).
  UDP-N-acetylmuramoyl-L-alanyl-D-glutamyl-6-carboxy-L-lysyl-D-alanyl-D-alanine <=> Undecaprenyl-diphospho-N-acetylmuramoyl-L-alanyl-D-glutamyl-meso-2,6-diaminopimeloyl-D-alanyl-D-alanine. UDP-N-acetylmuramoyl-L-alanyl-D-glutamyl-6-carboxy-L-lysyl-D-alanyl-D-alanine + di-trans,poly-cis-Undecaprenyl phosphate <=> UMP + Undecaprenyl-diphospho-N-acetylmuramoyl-L-alanyl-D-glutamyl-meso-2,6-diaminopimeloyl-D-alanyl-D-alanine (R05630, EC 2.7.8.13). Catalysed by phospho-N-acetylmuramoyl-pentapeptide-transferase: mraY (WL1483_4142).
  Undecaprenyl-diphospho-N-acetylmuramoyl-L-alanyl-D-glutamyl-meso-2,6-diaminopimeloyl-D-alanyl-D-alanine <=> Undecaprenyl-diphospho-N-acetylmuramoyl-(N-acetylglucosamine)-L-alanyl-D-glutamyl-meso-2,6-diaminopimeloyl-D-alanyl-D-alanine. Undecaprenyl-diphospho-N-acetylmuramoyl-L-alanyl-D-glutamyl-meso-2,6-diaminopimeloyl-D-alanyl-D-alanine + UDP-N-acetyl-alpha-D-glucosamine <=> Undecaprenyl-diphospho-N-acetylmuramoyl-(N-acetylglucosamine)-L-alanyl-D-glutamyl-meso-2,6-diaminopimeloyl-D-alanyl-D-alanine + UDP (R05032, EC 2.4.1.227). Catalysed by UDP-N-acetylglucosamine--N-acetylmuramyl-(pentapeptide) pyrophosphoryl-undecaprenol N-acetylglucosamine transferase: murG (WL1483_1481).
  UDP-glucose <=> D-Glucose 1-phosphate. UDP-glucose + H2O <=> UMP + D-Glucose 1-phosphate (R00287, EC 3.6.1.9). Catalysed by nucleoside triphosphate diphosphatase: mazG.
  Sucrose <=> D-Glucose + D-Fructose. Sucrose + H2O <=> D-Fructose + D-Glucose (R00801, EC 3.2.1.20). Catalysed by alpha-glucosidase: malZ (WL1483_2167).
  alpha,alpha'-Trehalose 6-phosphate <=> D-Glucose. H2O + alpha,alpha'-Trehalose 6-phosphate <=> D-Glucose + D-Glucose 6-phosphate (R00837, EC 3.2.1.93). Catalysed by trehalose-6-phosphate hydrolase: treC (WL1483_253).
  UDP-glucose <=> Cellulose. UDP-glucose + Cellulose <=> UDP + Cellulose (R02889, EC 2.4.1.12). Catalysed by cellulose synthase (UDP-forming): bcsA (WL1483_2816).
  O-Succinyl-L-homoserine <=> 2-Oxobutanoate. O-Succinyl-L-homoserine + H2O <=> 2-Oxobutanoate + Succinate + Ammonia (R00999, EC 2.5.1.48). Catalysed by cystathionine gamma-synthase: metB.
  O-Succinyl-L-homoserine <=> L-Homocysteine. O-Succinyl-L-homoserine + Hydrogen sulfide <=> L-Homocysteine + Succinate (R01288, EC 2.5.1.48). Catalysed by cystathionine gamma-synthase: metB.
  (Indol-3-yl)acetamide <=> Indole-3-acetate. (Indol-3-yl)acetamide + H2O <=> Indole-3-acetate + Ammonia (R03096, EC 3.5.1.4). Catalysed by amidase: WL1483_4130.
  3-Hydroxyanthranilate <=> Cinnavalininate. 2 3-Hydroxyanthranilate + 4 Oxygen <=> Cinnavalininate + 2 Superoxide + 2 Hydrogen peroxide + 2 H+ (R02670, EC 1.11.1.21, 1.11.1.6). Catalysed by catalase: WL1483_4873; catalase-peroxidase: katG1.
  Nicotinate D-ribonucleotide <=> Nicotinate. Nicotinate D-ribonucleotide + Diphosphate + ADP + Orthophosphate <=> Nicotinate + 5-Phospho-alpha-D-ribose 1-diphosphate + ATP + H2O + H+ (R01724, EC 6.3.4.21). Catalysed by nicotinate phosphoribosyltransferase: pncB (WL1483_2782).
  Nicotinate <=> Nicotinamide. Nicotinamide + H2O <=> Nicotinate + Ammonia (R01268, EC 3.5.1.19). Catalysed by nicotinamidase/pyrazinamidase: WL1483_2519.
  Nicotinate D-ribonucleotide <=> Deamino-NAD+. Deamino-NAD+ + H2O <=> AMP + Nicotinate D-ribonucleotide (R03004, EC 3.6.1.9). Catalysed by nucleoside triphosphate diphosphatase: mazG.
  Nicotinate D-ribonucleotide <=> Nicotinate D-ribonucleoside. Nicotinate D-ribonucleotide + H2O <=> Nicotinate D-ribonucleoside + Orthophosphate (R03346, EC 3.1.3.5). Catalysed by 5'-nucleotidase: WL1483_806, WL1483_879; 5'-nucleotidase: nagD; 5'/3'-nucleotidase: surE; 5'-nucleotidase / UDP-sugar diphosphatase: nutA.
  Nicotinate D-ribonucleoside <=> Nicotinate. Nicotinate D-ribonucleoside + Orthophosphate <=> Nicotinate + alpha-D-Ribose 1-phosphate + H+ (R02295, EC 2.4.2.1). Catalysed by purine-nucleoside phosphorylase: deoD3, deoD.
  NAD+ <=> NADP+. ATP + NAD+ <=> ADP + NADP+ (R00104, EC 2.7.1.23). Catalysed by NAD+ kinase: nadK (WL1483_4087).
  NAD+ <=> Nicotinamide. NAD+ + Histone N6-acetyl-L-lysine + H2O <=> Nicotinamide + Histone-L-lysine + O-Acetyl-ADP-ribose + H+ (R10633, EC 2.3.1.286). Catalysed by NAD-dependent protein deacetylase/lipoamidase: cobB (WL1483_3849).
  NAD+ <=> Nicotinamide. NAD+ + Protein N6-acetyl-L-lysine + H2O <=> Nicotinamide + Protein lysine + O-Acetyl-ADP-ribose + H+ (R10634, EC 2.3.1.286). Catalysed by NAD-dependent protein deacetylase/lipoamidase: cobB.
  NAD+ <=> NADP+. NADPH + NAD+ + H+ <=> NADP+ + NADH + H+ (R13176, EC 7.1.1.1). Catalysed by proton-translocating NAD(P)+ transhydrogenase subunit alpha: pntA (WL1483_2902); proton-translocating NAD(P)+ transhydrogenase subunit beta: pntB (WL1483_2012).
  dGDP <=> dGTP. dGTP + Pyruvate <=> dGDP + Phosphoenolpyruvate (R01858, EC 2.7.1.40). Catalysed by pyruvate kinase: pykA, pykF.
  dGDP <=> dGMP. ATP + dGMP <=> ADP + dGDP (R02090, EC 2.7.4.8). Catalysed by guanylate kinase: gmk.
  dCDP <=> dCMP. ATP + dCMP <=> ADP + dCDP (R01665, EC 2.7.4.25). Catalysed by CMP/dCMP kinase: cmk.
  Links Enzyme N6-(lipoyl)lysine + 4-Methyl-2-oxopentanoate and [Dihydrolipoyllysine-residue (2-methylpropanoyl)transferase] S-(3-methylbutanoyl)dihydrolipoyllysine. 4-Methyl-2-oxopentanoate + Enzyme N6-(lipoyl)lysine <=> [Dihydrolipoyllysine-residue (2-methylpropanoyl)transferase] S-(3-methylbutanoyl)dihydrolipoyllysine + CO2 (R01702, EC 1.2.4.4). Catalysed by 2-oxoisovalerate dehydrogenase E1 component subunit alpha: WL1483_242; 2-oxoisovalerate dehydrogenase E1 component subunit beta: pdhB.
  L-Alanine <=> Pyruvate. L-Alanine + NAD+ + H2O <=> Pyruvate + Ammonia + NADH + H+ (R00396, EC 1.4.1.1). Catalysed by alanine dehydrogenase: ald (WL1483_1987).
  L-Alanine <=> D-Alanine (R00401, EC 5.1.1.1). Catalysed by alanine racemase: alr (WL1483_96).
  Formate <=> CO2. Formate + NAD+ <=> H+ + CO2 + NADH (R00519, EC 1.17.1.9). Catalysed by formate dehydrogenase major subunit: WL1483_1059; formate dehydrogenase iron-sulfur subunit: fdhB1 (WL1483_2853); formate dehydrogenase subunit gamma: WL1483_1474.
  4-Guanidinobutanamide <=> 4-Guanidinobutanoate. 4-Guanidinobutanamide + H2O <=> 4-Guanidinobutanoate + Ammonia (R03180, EC 3.5.1.4). Catalysed by amidase: WL1483_4130.
  L-Arginine <=> D-Arginine (R00567, EC 5.1.1.10). Catalysed by amino-acid racemase: ygeA.
  4-Guanidinobutanal <=> 4-Guanidinobutanoate. 4-Guanidinobutanal + NAD+ + H2O <=> 4-Guanidinobutanoate + NADH + H+ (R03177, EC 1.2.1.54). Catalysed by 4-guanidinobutyraldehyde dehydrogenase / NAD-dependent aldehyde dehydrogenase: puuC (WL1483_1298).
  Indole <=> L-Tryptophan. L-Serine + Indole <=> L-Tryptophan + H2O (R00674, EC 4.2.1.20). Catalysed by tryptophan synthase alpha chain: trpA; tryptophan synthase beta chain: trpB.
  Pyridoxal phosphate <=> Pyridoxamine phosphate. Pyridoxamine phosphate + H2O + Oxygen <=> Pyridoxal phosphate + Ammonia + Hydrogen peroxide (R00277, EC 1.4.3.5). Catalysed by pyridoxamine 5'-phosphate oxidase: pdxH.
  Pyridoxamine phosphate <=> Pyridoxamine. ATP + Pyridoxamine <=> ADP + Pyridoxamine phosphate (R02493, EC 2.7.1.35). Catalysed by pyridoxine kinase: pdxY.
  D-Gluconic acid <=> 6-Phospho-D-gluconate. ATP + D-Gluconic acid <=> ADP + 6-Phospho-D-gluconate (R01737, EC 2.7.1.12). Catalysed by gluconokinase: idnK (WL1483_3878).
  O-Phospho-L-serine <=> L-Cysteine. O-Phospho-L-serine + Hydrogen sulfide <=> L-Cysteine + Orthophosphate (R07274, EC 2.5.1.47). Catalysed by cysteine synthase: cysK.
  Thymine <=> Thymidine. Thymidine + Orthophosphate <=> Thymine + 2-Deoxy-D-ribose 1-phosphate (R01570, EC 2.4.2.2, 2.4.2.4). Catalysed by thymidine phosphorylase: deoA (WL1483_4041); purine/pyrimidine-nucleoside phosphorylase: WL1483_2613.
  Thymidine <=> dTMP. ATP + Thymidine <=> ADP + dTMP (R01567, EC 2.7.1.21). Catalysed by thymidine kinase: tdk (WL1483_3144).
  dTTP <=> dTMP. dTTP + H2O <=> dTMP + Diphosphate (R11323, EC 3.6.1.9). Catalysed by nucleoside triphosphate diphosphatase: mazG.
  dTMP <=> Thymine. dTMP + H2O <=> Thymine + 2-Deoxy-D-ribose 1-phosphate (R12956, EC 3.2.2.10). Catalysed by pyrimidine/purine-5'-nucleotide nucleosidase: ygdH.
  Thymidine <=> dTMP. dTMP + H2O <=> Thymidine + Orthophosphate (R01569, EC 3.1.3.5, 3.1.3.89). Catalysed by 5'-nucleotidase: WL1483_806, WL1483_879; 5'-nucleotidase: nagD; 5'/3'-nucleotidase: surE; 5'-deoxynucleotidase: WL1483_398; 5'-nucleotidase / UDP-sugar diphosphatase: nutA.
  7,8-Diaminononanoate <=> 8-Amino-7-(carboxyamino)nonanoate. 7,8-Diaminononanoate + CO2 <=> 8-Amino-7-(carboxyamino)nonanoate (R12933, EC 6.3.3.3). Catalysed by dethiobiotin synthetase: bioD.
  3-Hydroxypimeloyl-CoA <=> 3-Oxopimeloyl-CoA. 3-Hydroxypimeloyl-CoA + NAD+ <=> 3-Oxopimeloyl-CoA + NADH + H+ (R05305, EC 1.1.1.35). Catalysed by 3-hydroxyacyl-CoA dehydrogenase / enoyl-CoA hydratase / 3-hydroxybutyryl-CoA epimerase: fadJ; 3-hydroxyacyl-CoA dehydrogenase / enoyl-CoA hydratase / 3-hydroxybutyryl-CoA epimerase / enoyl-CoA isomerase: fadB.
  3-Oxopimeloyl-CoA <=> Glutaryl-CoA. 3-Oxopimeloyl-CoA + CoA <=> Glutaryl-CoA + Acetyl-CoA (R05586, EC 2.3.1.16). Catalysed by acetyl-CoA acyltransferase: fadA, fadI.
  Biotin <=> Biotinyl-5'-AMP. ATP + Biotin <=> Diphosphate + Biotinyl-5'-AMP (R01074, EC 6.3.4.15). Catalysed by BirA family transcriptional regulator, biotin operon repressor / biotin---[acetyl-CoA-carboxylase] ligase: birA (WL1483_3921).
  Biotinyl-5'-AMP <=> Holo-[carboxylase]. Biotinyl-5'-AMP + Apo-[carboxylase] <=> AMP + Holo-[carboxylase] (R05145, EC 6.3.4.15). Catalysed by BirA family transcriptional regulator, biotin operon repressor / biotin---[acetyl-CoA-carboxylase] ligase: birA.
  HCO3- <=> CO2. HCO3- + H+ <=> CO2 + H2O (R10092, EC 4.2.1.1). Catalysed by carbonic anhydrase: can (WL1483_4118); carbonic anhydrase: cah (WL1483_3492).
  Starch <=> Dextrin. Starch <=> Dextrin + Maltose (R02112, EC 3.2.1.1, 3.2.1.133, 3.2.1.2). Catalysed by alpha-amylase: WL1483_1809, malS (WL1483_4001); beta-amylase: WL1483_3939; cyclomaltodextrinase / maltogenic alpha-amylase / neopullulanase: WL1483_3834.
  Cyclomaltodextrin <=> Maltodextrin. Cyclomaltodextrin + H2O <=> Maltodextrin (R03122, EC 3.2.1.54). Catalysed by cyclomaltodextrinase / maltogenic alpha-amylase / neopullulanase: WL1483_3834.
  Maltodextrin <=> Maltose. Maltodextrin + H2O <=> Maltose (R11262, EC 3.2.1.1, 3.2.1.133, 3.2.1.2). Catalysed by alpha-amylase: WL1483_1809, malS; beta-amylase: WL1483_3939; cyclomaltodextrinase / maltogenic alpha-amylase / neopullulanase: WL1483_3834.
  Maltose <=> D-Glucose. Maltose + H2O <=> 2 D-Glucose (R00028, EC 3.2.1.20). Catalysed by alpha-glucosidase: malZ.
  Maltose <=> D-Glucose. Amylose + n D-Glucose <=> n Maltose (R05196, EC 2.4.1.25). Catalysed by 4-alpha-glucanotransferase: malQ.
  Tetrahydrobiopterin <=> 4a-Hydroxytetrahydrobiopterin. L-Phenylalanine + Tetrahydrobiopterin + Oxygen <=> L-Tyrosine + 4a-Hydroxytetrahydrobiopterin (R07211, EC 1.14.16.1). Catalysed by phenylalanine-4-hydroxylase: phhA.
  4a-Hydroxytetrahydrobiopterin <=> Dihydrobiopterin. 4a-Hydroxytetrahydrobiopterin <=> Dihydrobiopterin + H2O (R04734, EC 4.2.1.96). Catalysed by 4a-hydroxytetrahydrobiopterin dehydratase: WL1483_4423.
  Tetrahydrobiopterin <=> 7,8-Dihydrobiopterin. Tetrahydrobiopterin + NADP+ <=> 7,8-Dihydrobiopterin + NADPH + H+ (R11765, EC 1.5.1.3). Catalysed by dihydrofolate reductase: dhfrIII.
  Reduced FMN <=> FMN. Reduced FMN + NADP+ <=> FMN + NADPH + H+ (R05706, EC 1.5.1.38). Catalysed by FMN reductase (NADPH): nfsA (WL1483_639).
  Reduced FMN <=> Prenylated FMNH2. Dimethylallyl phosphate + Reduced FMN <=> Prenylated FMNH2 + Orthophosphate (R11225, EC 2.5.1.129). Catalysed by flavin prenyltransferase: WL1483_4718.
  Trimethylamine <=> Trimethylamine N-oxide. Trimethylamine + 2 Ferricytochrome c + H2O <=> Trimethylamine N-oxide + 2 Ferrocytochrome c + 2 H+ (R02560, EC 1.7.2.3). Catalysed by trimethylamine-N-oxide reductase (cytochrome c): torA (WL1483_2477).
  (GalNAc)2 (GlcA)1 (S)2 <=> DWA-2. G12336 + H2O <=> DWA-2 + N-Acetylgalactosamine 4-sulfate (R07825, EC 3.2.1.35). Catalysed by hyaluronoglucosaminidase: WL1483_3168.
  Molybdoenzyme molybdenum cofactor <=> Guanylyl molybdenum cofactor. Molybdoenzyme molybdenum cofactor + GTP <=> Guanylyl molybdenum cofactor + Diphosphate (R11581, EC 2.7.7.77). Catalysed by molybdenum cofactor guanylyltransferase: mobA (WL1483_3172).
  Molybdoenzyme molybdenum cofactor <=> Cytidylyl molybdenum cofactor. Molybdoenzyme molybdenum cofactor + CTP <=> Cytidylyl molybdenum cofactor + Diphosphate (R11582, EC 2.7.7.76). Catalysed by molybdenum cofactor cytidylyltransferase: WL1483_351.
  Propanoate <=> Propanoyl-CoA. ATP + Propanoate + CoA <=> AMP + Diphosphate + Propanoyl-CoA (R00925, EC 6.2.1.1). Catalysed by acetyl-CoA synthetase: acsA.
  Propanoate <=> Propanoyl phosphate. ATP + Propanoate <=> ADP + Propanoyl phosphate (R01353, EC 2.7.2.1). Catalysed by acetate kinase: ackA.
  D-Tagatose 6-phosphate <=> D-Tagatose 1,6-bisphosphate. D-Tagatose 6-phosphate + ATP <=> D-Tagatose 1,6-bisphosphate + ADP (R03236, EC 2.7.1.11). Catalysed by 6-phosphofructokinase 1: pfkA.
  D-Tagatose 6-phosphate <=> D-Tagatose 1,6-bisphosphate. CTP + D-Tagatose 6-phosphate <=> CDP + D-Tagatose 1,6-bisphosphate (R03237, EC 2.7.1.11). Catalysed by 6-phosphofructokinase 1: pfkA.
  D-Tagatose 6-phosphate <=> D-Tagatose 1,6-bisphosphate. UTP + D-Tagatose 6-phosphate <=> UDP + D-Tagatose 1,6-bisphosphate (R03238, EC 2.7.1.11). Catalysed by 6-phosphofructokinase 1: pfkA.
  D-Tagatose 6-phosphate <=> D-Tagatose 1,6-bisphosphate. ITP + D-Tagatose 6-phosphate <=> IDP + D-Tagatose 1,6-bisphosphate (R03239, EC 2.7.1.11). Catalysed by 6-phosphofructokinase 1: pfkA.
  myo-Inositol 4-phosphate <=> myo-Inositol. myo-Inositol 4-phosphate + H2O <=> myo-Inositol + Orthophosphate (R01186, EC 3.1.3.25). Catalysed by myo-inositol-1(or 4)-monophosphatase: suhB.
  Glycerone <=> Glycerone phosphate. Phosphoenolpyruvate + Glycerone <=> Pyruvate + Glycerone phosphate (R01012, EC 2.7.1.121). Catalysed by phosphoenolpyruvate---glycerone phosphotransferase subunit DhaK: dhaK (WL1483_42); phosphoenolpyruvate---glycerone phosphotransferase subunit DhaL: dhaL (WL1483_1235); phosphoenolpyruvate---glycerone phosphotransferase subunit DhaM: dhaM (WL1483_1449).
  Agmatine <=> N-Carbamoylputrescine. Agmatine + H2O <=> N-Carbamoylputrescine + Ammonia (R01416, EC 3.5.3.12). Catalysed by agmatine deiminase: WL1483_1971, aguA (WL1483_2437).
  4-Aminobutyraldehyde <=> 4-Aminobutanoate. 4-Aminobutyraldehyde + NAD+ + H2O <=> 4-Aminobutanoate + NADH + H+ (R02549, EC 1.2.1.19, 1.2.1.-). Catalysed by aminobutyraldehyde dehydrogenase: prr; 4-guanidinobutyraldehyde dehydrogenase / NAD-dependent aldehyde dehydrogenase: puuC.
  Putrescine <=> 4-Aminobutyraldehyde. Putrescine + Pyruvate <=> 4-Aminobutyraldehyde + L-Alanine (R08714, EC 2.6.1.113). Catalysed by putrescine---pyruvate transaminase: WL1483_286.
  Spermidine <=> 1,3-Diaminopropane + 4-Aminobutyraldehyde. Spermidine + Oxygen + H2O <=> 1,3-Diaminopropane + 4-Aminobutyraldehyde + Hydrogen peroxide (R01914, EC 1.5.99.6). Catalysed by spermidine dehydrogenase: WL1483_2823.
  Spermidine <=> 1,3-Diaminopropane + 4-Aminobutyraldehyde. Spermidine + Acceptor + H2O <=> 1,3-Diaminopropane + 4-Aminobutyraldehyde + Reduced acceptor (R01915, EC 1.5.99.6). Catalysed by spermidine dehydrogenase: WL1483_2823.
  3,4-Dihydroxymandelaldehyde <=> 3,4-Dihydroxyphenylethyleneglycol. 3,4-Dihydroxyphenylethyleneglycol + NAD+ <=> 3,4-Dihydroxymandelaldehyde + NADH + H+ (R04880, EC 1.1.1.1). Catalysed by acetaldehyde dehydrogenase / alcohol dehydrogenase: adhE; alcohol dehydrogenase: yiaY (WL1483_1561).
  Creatinine <=> N-Methylhydantoin. Creatinine + H2O <=> N-Methylhydantoin + Ammonia (R02922, EC 3.5.4.21). Catalysed by cytosine/creatinine deaminase: codA.
  L-Glutamate 5-semialdehyde <=> L-Glutamate. L-Glutamate 5-semialdehyde + NAD+ + H2O <=> L-Glutamate + NADH + H+ (R00245, EC 1.2.1.88). Catalysed by RHH-type transcriptional regulator, proline utilization regulon repressor / proline dehydrogenase / delta 1-pyrroline-5-carboxylate dehydrogenase: putA.
  3'-Phosphoadenylyl sulfate <=> Adenylyl sulfate. 3'-Phosphoadenylyl sulfate + H2O <=> Adenylyl sulfate + Orthophosphate (R00508, EC 3.1.3.7). Catalysed by 3'(2'), 5'-bisphosphate nucleotidase: cysQ (WL1483_3401), cysQ (WL1483_393).
  UDP-L-arabinose <=> UDP-L-arabinofuranose (R09009, EC 5.4.99.9). Catalysed by UDP-galactopyranose mutase: WL1483_522.
  Lactose <=> alpha-D-Glucose + D-Galactose. Lactose + H2O <=> alpha-D-Glucose + D-Galactose (R01678, EC 3.2.1.23). Catalysed by beta-galactosidase: lacZ (WL1483_619).
  Raffinose <=> Sucrose. Raffinose + H2O <=> D-Galactose + Sucrose (R01103, EC 3.2.1.22). Catalysed by alpha-galactosidase: WL1483_2116.

The pathway described above: Metabolic pathways - Aeromonas schubertii
KEGG pathway asr01100
